# Biosynthesis of nucleotide sugars - Nitratidesulfovibrio vulgaris RCH1
KEGG pathway dvg01250
Organism: Nitratidesulfovibrio vulgaris RCH1 (Prokaryotes > Bacteria > Thermodesulfobacteriota > Nitratidesulfovibrio)
Derived from the reference map by orthology, which does not show that the pathway is active here.
Class: Pathway map

[UDP-MurNAc biosynthesis, Fru-6P => UDP-MurNAc (module M00995, complete in this genome)]
Step 1: D-Fructose 6-phosphate => D-Glucosamine 6-phosphate. L-Glutamine + D-Fructose 6-phosphate <=> L-Glutamate + D-Glucosamine 6-phosphate (R00768, EC 2.6.1.16). Catalysed by glutamine---fructose-6-phosphate transaminase (isomerizing): Deval_2914.
Step 2: D-Glucosamine 6-phosphate => alpha-D-Glucosamine 1-phosphate. alpha-D-Glucosamine 1-phosphate <=> D-Glucosamine 6-phosphate (R02060, EC 5.4.2.10). Catalysed by phosphoglucosamine mutase: Deval_1181.
Step 3: alpha-D-Glucosamine 1-phosphate => N-Acetyl-alpha-D-glucosamine 1-phosphate. Acetyl-CoA + alpha-D-Glucosamine 1-phosphate <=> CoA + N-Acetyl-alpha-D-glucosamine 1-phosphate (R05332, EC 2.3.1.157). Catalysed by bifunctional UDP-N-acetylglucosamine pyrophosphorylase / glucosamine-1-phosphate N-acetyltransferase: Deval_2459.
Step 4: N-Acetyl-alpha-D-glucosamine 1-phosphate => UDP-N-acetyl-alpha-D-glucosamine. UTP + N-Acetyl-alpha-D-glucosamine 1-phosphate <=> Diphosphate + UDP-N-acetyl-alpha-D-glucosamine (R00416, EC 2.7.7.23). Catalysed by bifunctional UDP-N-acetylglucosamine pyrophosphorylase / glucosamine-1-phosphate N-acetyltransferase: Deval_2459.
Step 5: UDP-N-acetyl-alpha-D-glucosamine => UDP-N-acetyl-3-(1-carboxyvinyl)-D-glucosamine. Phosphoenolpyruvate + UDP-N-acetyl-alpha-D-glucosamine <=> UDP-N-acetyl-3-(1-carboxyvinyl)-D-glucosamine + Orthophosphate (R00660, EC 2.5.1.7). Catalysed by UDP-N-acetylglucosamine 1-carboxyvinyltransferase: Deval_3012.
Step 6: UDP-N-acetyl-3-(1-carboxyvinyl)-D-glucosamine => UDP-N-acetylmuramate. UDP-N-acetylmuramate + NAD+ <=> UDP-N-acetyl-3-(1-carboxyvinyl)-D-glucosamine + NADH + H+ (R03191, EC 1.3.1.98). Catalysed by UDP-N-acetylmuramate dehydrogenase: Deval_2307. Alternatively: UDP-N-acetylmuramate + NADP+ <=> UDP-N-acetyl-3-(1-carboxyvinyl)-D-glucosamine + NADPH + H+ (R03192, EC 1.3.1.98). Catalysed by UDP-N-acetylmuramate dehydrogenase: Deval_2307.

[ADP-LDmanHep biosynthesis, sedoheptulose-7P => ADP-LDmanHep (module M00064, complete in this genome)]
Step 1: Sedoheptulose 7-phosphate <=> D-glycero-beta-D-manno-Heptose 7-phosphate (R05645, EC 5.3.1.28). Catalysed by D-sedoheptulose 7-phosphate isomerase: Deval_1418.
Step 2: D-glycero-beta-D-manno-Heptose 7-phosphate => D-glycero-beta-D-manno-Heptose 1,7-bisphosphate. ATP + D-glycero-beta-D-manno-Heptose 7-phosphate <=> ADP + D-glycero-beta-D-manno-Heptose 1,7-bisphosphate (R05646, EC 2.7.1.167). Catalysed by D-glycero-beta-D-manno-heptose-7-phosphate kinase: Deval_0004.
Step 3: D-glycero-beta-D-manno-Heptose 1,7-bisphosphate => D-glycero-beta-D-manno-Heptose 1-phosphate. D-glycero-beta-D-manno-Heptose 1,7-bisphosphate + H2O <=> D-glycero-beta-D-manno-Heptose 1-phosphate + Orthophosphate (R05647, EC 3.1.3.82). Catalysed by D-glycero-D-manno-heptose 1,7-bisphosphate phosphatase: Deval_0972.
Step 4: D-glycero-beta-D-manno-Heptose 1-phosphate => ADP-D-glycero-beta-D-manno-heptose. ATP + D-glycero-beta-D-manno-Heptose 1-phosphate <=> Diphosphate + ADP-D-glycero-beta-D-manno-heptose (R05644, EC 2.7.7.70). Catalysed by D-glycero-beta-D-manno-heptose 1-phosphate adenylyltransferase: Deval_0169.
Step 5: ADP-D-glycero-beta-D-manno-heptose <=> ADP-L-glycero-beta-D-manno-heptose (R05176, EC 5.1.3.20). Catalysed by ADP-L-glycero-D-manno-heptose 6-epimerase: Deval_0439.

[GDP-D-Rha4N biosynthesis, Fru-6P => GDP-D-Rha4N (module M01006, complete in this genome)]
Step 1: D-Fructose 6-phosphate <=> D-Mannose 6-phosphate. D-Mannose 6-phosphate <=> D-Fructose 6-phosphate (R00772, EC 5.3.1.8). Catalysed by mannose-1-phosphate guanylyltransferase / mannose-6-phosphate isomerase: Deval_0640.
Step 2: D-Mannose 6-phosphate <=> D-Mannose 1-phosphate (R01818, EC 5.4.2.8). Catalysed by phosphomannomutase / phosphoglucomutase: Deval_0629.
Step 3: D-Mannose 1-phosphate => GDP-mannose. GTP + D-Mannose 1-phosphate <=> Diphosphate + GDP-mannose (R00885, EC 2.7.7.13). Catalysed by mannose-1-phosphate guanylyltransferase / mannose-6-phosphate isomerase: Deval_0640.
Step 4: GDP-mannose => GDP-4-dehydro-6-deoxy-D-mannose. GDP-mannose <=> GDP-4-dehydro-6-deoxy-D-mannose + H2O (R00888, EC 4.2.1.47). Catalysed by GDPmannose 4,6-dehydratase: Deval_0410.
Step 5: GDP-4-dehydro-6-deoxy-D-mannose => GDP-4-amino-4,6-dideoxy-alpha-D-mannose. GDP-4-amino-4,6-dideoxy-alpha-D-mannose + 2-Oxoglutarate <=> GDP-4-dehydro-6-deoxy-D-mannose + L-Glutamate (R10460, EC 2.6.1.102). Catalysed by perosamine synthetase: Deval_0318.

[CMP-KDO biosynthesis, ribulose-5P => CMP-KDO (module M00063, complete in this genome)]
Step 1: D-Ribulose 5-phosphate => D-Arabinose 5-phosphate. D-Arabinose 5-phosphate <=> D-Ribulose 5-phosphate (R01530, EC 5.3.1.13). Catalysed by arabinose-5-phosphate isomerase: Deval_0184.
Step 2: D-Arabinose 5-phosphate => 3-Deoxy-D-manno-octulosonate 8-phosphate. 3-Deoxy-D-manno-octulosonate 8-phosphate + Orthophosphate <=> Phosphoenolpyruvate + D-Arabinose 5-phosphate + H2O (R03254, EC 2.5.1.55). Catalysed by 2-dehydro-3-deoxyphosphooctonate aldolase (KDO 8-P synthase): Deval_1669.
Step 3: 3-Deoxy-D-manno-octulosonate 8-phosphate => 3-Deoxy-D-manno-octulosonate. 3-Deoxy-D-manno-octulosonate 8-phosphate + H2O <=> 3-Deoxy-D-manno-octulosonate + Orthophosphate (R03350, EC 3.1.3.45). Catalysed by 3-deoxy-D-manno-octulosonate 8-phosphate phosphatase (KDO 8-P phosphatase): Deval_1668.
Step 4: 3-Deoxy-D-manno-octulosonate => CMP-3-deoxy-D-manno-octulosonate. CTP + 3-Deoxy-D-manno-octulosonate <=> Diphosphate + CMP-3-deoxy-D-manno-octulosonate (R03351, EC 2.7.7.38). Catalysed by 3-deoxy-manno-octulosonate cytidylyltransferase (CMP-KDO synthetase): Deval_0308, Deval_2878.

[dTDP-L-Rha biosynthesis, Glc-1P => dTDP-L-Rha (module M00793, complete in this genome)]
Step 1: D-Glucose 1-phosphate => dTDP-glucose. dTTP + D-Glucose 1-phosphate <=> Diphosphate + dTDP-glucose (R02328, EC 2.7.7.24). Catalysed by glucose-1-phosphate thymidylyltransferase: Deval_0855.
Step 2: dTDP-glucose => dTDP-4-oxo-6-deoxy-D-glucose. dTDP-glucose <=> dTDP-4-oxo-6-deoxy-D-glucose + H2O (R06513, EC 4.2.1.46). Catalysed by dTDP-glucose 4,6-dehydratase: Deval_1259.
Step 3: dTDP-4-oxo-6-deoxy-D-glucose <=> dTDP-4-dehydro-beta-L-rhamnose (R06514, EC 5.1.3.13). Catalysed by dTDP-4-dehydrorhamnose 3,5-epimerase: Deval_0102, Deval_0641.
Step 4: dTDP-4-dehydro-beta-L-rhamnose => dTDP-L-rhamnose. dTDP-L-rhamnose + NADP+ <=> dTDP-4-dehydro-beta-L-rhamnose + NADPH + H+ (R02777, EC 1.1.1.133). Catalysed by dTDP-4-dehydrorhamnose reductase: Deval_1258.

[UDP-GalNAcA biosynthesis, UDP-GlcNAc => UDP-GalNAcA (module M01036, complete in this genome)]
Step 1: UDP-N-acetyl-alpha-D-glucosamine => UDP-N-acetyl-2-amino-2-deoxy-D-glucuronate. UDP-N-acetyl-alpha-D-glucosamine + 2 NAD+ + H2O <=> UDP-N-acetyl-2-amino-2-deoxy-D-glucuronate + 2 NADH + 2 H+ (R00421, EC 1.1.1.136). Catalysed by UDP-N-acetyl-D-glucosamine/UDP-N-acetyl-D-galactosamine dehydrogenase: Deval_2933.
Step 2: UDP-N-acetyl-2-amino-2-deoxy-D-glucuronate <=> UDP-N-acetyl-D-galactosaminuronic acid (R08706, EC 5.1.3.45). Catalysed by UDP-N-acetylglucosamine/UDP-N-acetyl-alpha-D-glucosaminouronate 4-epimerase: Deval_0289.
Step 3: From the substrate of step 1: UDP-N-acetyl-alpha-D-glucosamine <=> UDP-N-acetyl-D-galactosamine (R00418, EC 5.1.3.7). Catalysed by UDP-N-acetylglucosamine/UDP-N-acetyl-alpha-D-glucosaminouronate 4-epimerase: Deval_0289.
Step 4: UDP-N-acetyl-D-galactosamine => UDP-N-acetyl-D-galactosaminuronic acid. UDP-N-acetyl-D-galactosamine + 2 NAD+ + H2O <=> UDP-N-acetyl-D-galactosaminuronic acid + 2 NADH + 2 H+ (R06894, EC 1.1.1.-). Catalysed by UDP-N-acetyl-D-glucosamine/UDP-N-acetyl-D-galactosamine dehydrogenase: Deval_2933.

[UDP-Glc biosynthesis, Glc => UDP-Glc (module M00549, complete in this genome)]
Step 1: alpha-D-Glucose => alpha-D-Glucose 6-phosphate. ATP + alpha-D-Glucose <=> ADP + alpha-D-Glucose 6-phosphate (R01786, EC 2.7.1.2). Catalysed by glucokinase: Deval_0954.
Step 2: alpha-D-Glucose 6-phosphate => D-Glucose 1-phosphate. D-Glucose 1-phosphate <=> alpha-D-Glucose 6-phosphate (R00959, EC 5.4.2.2). Catalysed by phosphoglucomutase: Deval_1859; phosphomannomutase / phosphoglucomutase: Deval_0629.
Step 3: D-Glucose 1-phosphate => UDP-glucose. UTP + D-Glucose 1-phosphate <=> Diphosphate + UDP-glucose (R00289, EC 2.7.7.9). Catalysed by UTP--glucose-1-phosphate uridylyltransferase: Deval_1182, Deval_2152.

[UDP-GlcA/GalA biosynthesis, UDP-Glc => UDP-GlcA => UDP-GalA (module M00999, complete in this genome)]
Step 1: UDP-glucose => UDP-glucuronate. UDP-glucose + H2O + 2 NAD+ <=> UDP-glucuronate + 2 NADH + 2 H+ (R00286, EC 1.1.1.22). Catalysed by UDPglucose 6-dehydrogenase: Deval_1400.
Step 2: UDP-glucuronate <=> UDP-D-galacturonate (R01385, EC 5.1.3.6). Catalysed by UDP-glucuronate 4-epimerase: Deval_3097.

[GDP-DDmanHep biosynthesis, sedoheptulose-7P => GDP-DDmanHep (module M01028, partly present)]
Step 1: Sedoheptulose 7-phosphate <=> D-glycero-alpha-D-manno-Heptose 7-phosphate (R09769, EC 5.3.1.28). Catalysed by D-sedoheptulose 7-phosphate isomerase: Deval_1418.
Step 2: D-glycero-alpha-D-manno-Heptose 7-phosphate => D-glycero-alpha-D-manno-Heptose 1,7-bisphosphate. Reaction R09770. No gene is listed for this step.
Step 3: D-glycero-alpha-D-manno-Heptose 1,7-bisphosphate => D-glycero-alpha-D-manno-Heptose 1-phosphate. D-glycero-alpha-D-manno-Heptose 1,7-bisphosphate + H2O <=> D-glycero-alpha-D-manno-Heptose 1-phosphate + Orthophosphate (R09771, EC 3.1.3.83). Catalysed by D-glycero-D-manno-heptose 1,7-bisphosphate phosphatase: Deval_0972.
Step 4: D-glycero-alpha-D-manno-Heptose 1-phosphate => GDP-D-glycero-alpha-D-manno-heptose. Reaction R09772. No gene is listed for this step.

[CDP-Abe biosynthesis, Glc-1P => CDP-Abe (module M01030, partly present)]
Step 1: D-Glucose 1-phosphate => CDP-glucose. CTP + D-Glucose 1-phosphate <=> Diphosphate + CDP-glucose (R00956, EC 2.7.7.33). Catalysed by glucose-1-phosphate cytidylyltransferase: Deval_0100.
Step 2: CDP-glucose => CDP-4-dehydro-6-deoxy-D-glucose. CDP-glucose <=> CDP-4-dehydro-6-deoxy-D-glucose + H2O (R02426, EC 4.2.1.45). Catalysed by CDP-glucose 4,6-dehydratase: Deval_0101.
Step 3: CDP-4-dehydro-6-deoxy-D-glucose => CDP-4-dehydro-3,6-dideoxy-D-glucose. Reaction R03391 or R03392. No gene is listed for this step.
Step 4: CDP-4-dehydro-3,6-dideoxy-D-glucose => CDP-abequose. Reaction R08711. No gene is listed for this step.

[Further reactions]
UDP-glucuronate => UDP-D-xylose. UDP-glucuronate <=> UDP-D-xylose + CO2 (R01384, EC 4.1.1.35). Catalysed by UDP-glucuronate decarboxylase: Deval_2268.
GDP-4-dehydro-6-deoxy-D-mannose => GDP-L-fucose. GDP-L-fucose + NADP+ <=> GDP-4-dehydro-6-deoxy-D-mannose + NADPH + H+ (R05692, EC 1.1.1.271). Catalysed by GDP-L-fucose synthase: Deval_0117.
UDP-glucose <=> UDP-alpha-D-galactose (R00291, EC 5.1.3.2). Catalysed by UDP-glucose 4-epimerase: Deval_0309, Deval_0508, Deval_1255, Deval_2768.
alpha-D-Glucose 6-phosphate <=> D-Fructose 6-phosphate (R13199, EC 5.3.1.9). Catalysed by glucose-6-phosphate isomerase: Deval_2978.

[Modules complete in this genome]
CMP-KDO biosynthesis, ribulose-5P => CMP-KDO (M00063)
ADP-LDmanHep biosynthesis, sedoheptulose-7P => ADP-LDmanHep (M00064)
UDP-Glc biosynthesis, Glc => UDP-Glc (M00549)
dTDP-L-Rha biosynthesis, Glc-1P => dTDP-L-Rha (M00793)
UDP-GlcNAc biosynthesis, prokaryotes, Fru-6P => UDP-GlcNAc (M00909)
UDP-MurNAc biosynthesis, Fru-6P => UDP-MurNAc (M00995)
GDP-L-Fuc biosynthesis, GDP-Man => GDP-L-Fuc (M01016)
UDP-GalNAcA biosynthesis, UDP-GlcNAc => UDP-GalNAcA (M01036)
UDP-GlcA/GalA biosynthesis, UDP-Glc => UDP-GlcA => UDP-GalA (M00999)
GDP-D-Rha4N biosynthesis, Fru-6P => GDP-D-Rha4N (M01006)
UDP-Galf biosynthesis, UDP-Glc => UDP-Galf (M01004)
GDP-Man biosynthesis, Fru-6P => GDP-Man (M01000)
